Glutathione metabolism in Acinetobacter baumannii strain 470.3353
Subsystem of iCN718 strain model 470.3353, a genome-scale metabolic model of Acinetobacter baumannii strain 470.3353. It holds 5 reactions and 8 genes.

reaction | equation | compartment | EC | gene rule | PMID
Alanyl aminopeptidase (cys-gly) | Cys Gly C5H10N2O3S + H2O -> L-Cysteine + Glycine | cytosol | 3.4.11.1, 3.4.11.2, 3.4.11.23 | ABAYE3540 or ABAYE1469 or ABAYE1209 | -
Gamma-glutamylcysteine synthetase | ATP C10H12N5O13P3 + L-Cysteine + L-Glutamate <-> ADP C10H12N5O10P2 + Gamma-L-Glutamyl-L-cysteine + H+ + Phosphate | cytosol | 6.3.2.2 | ABAYE0116 | -
Glutathione synthetase | ATP C10H12N5O13P3 + Gamma-L-Glutamyl-L-cysteine + Glycine <-> ADP C10H12N5O10P2 + Reduced glutathione + H+ + Phosphate | cytosol | 6.3.2.3 | ABAYE0147 | -
Glutathione peridoxase | 2 Reduced glutathione + Hydrogen peroxide <-> Oxidized glutathione + 2 H2O | cytosol | 1.11.1.9 | ABAYE2184 or ABAYE3713 | -
Glutathione hydralase (periplasmic) | Reduced glutathione + H2O -> Cys Gly C5H10N2O3S + L-Glutamate | cytosol | 3.4.19, 3.4.19.13 | ABAYE2905 | -

Genes: ABAYE3540, ABAYE1469, ABAYE1209, ABAYE2184, ABAYE3713, ABAYE2905, ABAYE0116, ABAYE0147